['Aminoacid synthesis/degradation'] in an organism or community that the file does not name
Subsystem of Empty model structure (CompBtBs/COBRAxy), a genome-scale metabolic model of an organism or community that the file does not name. It holds 37 reactions and 41 genes.

reaction | equation | compartment | EC | gene rule | PMID
HISD | histidinec => NH3c + urcanc | cytosol | 4.3.1.3 | G_HGNC:4806 [HGNC:4806] | -
GS | ATPc + glutamatec + NH3c => ADPc + glutaminec + Hc + Pic | cytosol | 6.3.1.2 | G_HGNC:4341 [HGNC:4341] or G_HGNC:21016 [HGNC:21016] | -
cGLS | glutaminec + H2Oc => glutamatec + NH3c | cytosol | 1.4.1.13, 1.4.7.1, 3.5.1.2 | G_HGNC:4331 [HGNC:4331] | -
cBCAT2 | AKGc + leucinec <=> 4mopc + glutamatec | cytosol | 2.6.1.42, 2.6.1.6, 2.6.1.67 | G_HGNC:976 [HGNC:976] | -
Transport4mop | 4mopc [cytosol] + Hc [cytosol] => 4mopm [mitochondrium] + Hm [mitochondrium] | several | - | - | -
cBCAT3 | AKGc + valinec <=> 3mobc + glutamatec | cytosol | 2.6.1.42, 2.6.1.6 | G_HGNC:976 [HGNC:976] | -
Transport3mob | 3mobc [cytosol] + Hc [cytosol] => 3mobm [mitochondrium] + Hm [mitochondrium] | several | - | - | -
PSAT1 | 3phosphonooxypyruvatec + glutamatec <=> AKGc + 3phosphoserinec | cytosol | 2.6.1.52 | G_HGNC:19129 [HGNC:19129] | -
GPT | glutamatec + pyruvatec <=> AKGc + alaninec | cytosol | 2.6.1.2 | G_HGNC:18062 [HGNC:18062] or G_HGNC:4552 [HGNC:4552] | -
Tyrosine transaminase | AKGc + tyrosinec <=> hppc + glutamatec | cytosol | 2.6.1.1, 2.6.1.5, 2.6.1.57 | G_HGNC:4432 [HGNC:4432] or G_HGNC:11573 [HGNC:11573] | -
HPPOR | hppc + O2c => CO2c + hgentisc | cytosol | 1.13.11.27 | G_HGNC:5147 [HGNC:5147] | -
Homogentisateoxygen 1 2 oxidoreductase  decyclizing | hgentisc + O2c => 4mlacacc + Hc | cytosol | 1.13.11.5 | G_HGNC:4892 [HGNC:4892] | -
Maleylacetoacetate isomerase | 4mlacacc => 4fumacacc | cytosol | 5.2.1.2 | G_HGNC:4643 [HGNC:4643] | -
Fumarylacetoacetase | 4fumacacc + H2Oc => acetoacetatec + fumaratec + Hc | cytosol | 3.7.1.2 | G_HGNC:3579 [HGNC:3579] | -
Acetoacetyl-CoA:acetate CoA-transferase | acetoacetatec + ATPc + CoAc => acetoacetylCoAc + AMPc + Ppic | cytosol | 6.2.1.16 | G_HGNC:21298 [HGNC:21298] | -
Kynurenine 3 monooxygenase | Lkynureninec + Hc + NADPHc + O2c => H2Oc + 3hydroxyLkynureninec + NADPc | cytosol | 1.14.13.9 | G_HGNC:6381 [HGNC:6381] | -
ASNS | aspartatec + ATPc + glutaminec + H2Oc => AMPc + asparaginec + glutamatec + Hc + Ppic | cytosol | 6.3.5.4 | G_HGNC:753 [HGNC:753] | -
ASRGL1 | asparaginec + H2Oc => aspartatec + NH3c | cytosol | 3.5.1.1, 3.5.1.38, 3.5.5.4 | G_HGNC:16448 [HGNC:16448] or G_HGNC:20123 [HGNC:20123] | -
Picolinic acid decarboxylase | cmusac + Hc => 2aminomuconate6semialdehydec + CO2c | cytosol | 4.1.1.45 | G_HGNC:19288 [HGNC:19288] | -
AM6SADH | 2aminomuconate6semialdehydec + H2Oc + NADc <=> 2aminomuconatec + 2 Hc + NADHc | cytosol | 1.2.1.32 | - | -
2-aminomuconate reductase | 2aminomuconatec + H2Oc + Hc + NADPHc => 2oxoadipatec + NADPc + NH3c | cytosol | 1.5.1.- | - | -
Transport2Oxoadp | 2oxoadipatec [cytosol] + AKGm [mitochondrium] <=> 2oxoadipatem [mitochondrium] + AKGc [cytosol] | several | - | G_HGNC:14411 [HGNC:14411] | -
CTH | cystathioninec + H2Oc => 2oxobutyratec + cysteinec + NH3c | cytosol | 4.4.1.1 | G_HGNC:2501 [HGNC:2501] | -
OBDH | 2oxobutyratec + CoAc + NADc => CO2c + NADHc + propCoAc | cytosol | - | - | -
PSPH | H2Oc + 3phosphoserinec => Pic + serinec | cytosol | 3.1.3.3 | G_HGNC:9577 [HGNC:9577] | -
CBS | homocysteinec + serinec => cystathioninec + H2Oc | cytosol | 4.2.1.22 | G_HGNC:1550 [HGNC:1550] | -
cSHMT | serinec + THFc <=> glycinec + H2Oc + 5_10methyleneTHFc | cytosol | 2.1.2.1 | G_HGNC:10850 [HGNC:10850] | -
Urocanase | H2Oc + urcanc => 4izpc | cytosol | 4.2.1.49 | G_HGNC:642 [HGNC:642] or G_HGNC:7103 [HGNC:7103] or G_HGNC:638 [HGNC:638] or G_HGNC:634 [HGNC:634] or G_HGNC:637 [HGNC:637] or G_HGNC:633 [HGNC:633] | -
Imidazolonepropionase | 4izpc + H2Oc => forgluc + Hc | cytosol | 3.5.2, 3.5.2.7 | G_HGNC:28577 [HGNC:28577] | -
Formimidoyltransferase cyclodeaminase | forgluc + H2Oc + THFc => 5forthfc + glutamatec | cytosol | 2.1.2.5, 4.3.1.4 | G_HGNC:3974 [HGNC:3974] | -
N Formyl L kynurenine amidohydrolase | NformylLkynureninec + H2Oc => Lkynureninec + formatec + Hc | cytosol | 3.5.1.9 | G_HGNC:20910 [HGNC:20910] | -
Kynureninase | Lkynureninec + H2Oc => alaninec + anthc + Hc | cytosol | 3.7.1.3 | G_HGNC:6469 [HGNC:6469] | -
3 Hydroxy L kynurenine hydrolase | H2Oc + 3hydroxyLkynureninec => 3hydroxyanthranilatec + alaninec | cytosol | 3.7.1.3 | G_HGNC:6469 [HGNC:6469] | -
3 hydroxyanthranilate 3 4 dioxygenase | 3hydroxyanthranilatec + O2c => cmusac + Hc | cytosol | 1.13.11.6 | G_HGNC:4796 [HGNC:4796] | -
SDS | serinec => NH3c + pyruvatec | cytosol | 4.3.1.15, 4.3.1.17, 4.3.1.19 | G_HGNC:10691 [HGNC:10691] or G_HGNC:30404 [HGNC:30404] | -
THRD | threoninec => 2oxobutyratec + NH3c | cytosol | 4.3.1.19 | G_HGNC:10691 [HGNC:10691] or G_HGNC:30404 [HGNC:30404] | -
L Tryptophanoxygen 2 3 oxidoreductase  decyclizing | O2c + tryptophanc => NformylLkynureninec | cytosol | 1.13.11.11, 1.13.11.52 | G_HGNC:6059 [HGNC:6059] or G_HGNC:27269 [HGNC:27269] or G_HGNC:11708 [HGNC:11708] | -